Pathway: 2-Oxocarboxylic acid metabolism - Christensenella minuta
KEGG pathway cmiu01210
Organism: Christensenella minuta (Prokaryotes > Bacteria > Clostridia > Christensenella)
The steps and any description are KEGG's general ones. This genome's genes are matched to them by orthology.
Class: Pathway map

[Valine/isoleucine biosynthesis, pyruvate => valine / 2-oxobutanoate => isoleucine (module M00019, complete in this genome)]
1. Pyruvate => (S)-2-Acetolactate. (S)-2-Acetolactate + CO2 <=> 2 Pyruvate (R00226, EC 2.2.1.6). Catalysed by acetolactate synthase I/II/III large subunit: B1H56_01000, ilvB (B1H56_08535); acetolactate synthase I/III small subunit: B1H56_08530.
2. (S)-2-Acetolactate <=> 3-Hydroxy-3-methyl-2-oxobutanoic acid (R05071, EC 1.1.1.86). Catalysed by ketol-acid reductoisomerase: B1H56_08525.
3. 3-Hydroxy-3-methyl-2-oxobutanoic acid => (R)-2,3-Dihydroxy-3-methylbutanoate. (R)-2,3-Dihydroxy-3-methylbutanoate + NADP+ <=> 3-Hydroxy-3-methyl-2-oxobutanoic acid + NADPH + H+ (R04440, EC 1.1.1.86). Catalysed by ketol-acid reductoisomerase: B1H56_08525.
  Alternative to steps 2-3: (S)-2-Acetolactate => (R)-2,3-Dihydroxy-3-methylbutanoate. (R)-2,3-Dihydroxy-3-methylbutanoate + NADP+ <=> (S)-2-Acetolactate + NADPH + H+ (R04439, EC 1.1.1.86). Catalysed by ketol-acid reductoisomerase: B1H56_08525.
4. (R)-2,3-Dihydroxy-3-methylbutanoate => 3-Methyl-2-oxobutanoic acid. (R)-2,3-Dihydroxy-3-methylbutanoate <=> 3-Methyl-2-oxobutanoic acid + H2O (R04441, EC 4.2.1.9). Catalysed by dihydroxy-acid dehydratase: ilvD (B1H56_08520).
5. 3-Methyl-2-oxobutanoic acid <=> L-Valine. L-Valine + 2-Oxoglutarate <=> 3-Methyl-2-oxobutanoic acid + L-Glutamate (R01214, EC 2.6.1.42). Catalysed by branched-chain amino acid aminotransferase: B1H56_00350.
6. New starting compound: 2-Oxobutanoate => (S)-2-Aceto-2-hydroxybutanoate. Pyruvate + 2-Oxobutanoate <=> (S)-2-Aceto-2-hydroxybutanoate + CO2 (R08648, EC 2.2.1.6). Catalysed by acetolactate synthase I/II/III large subunit: B1H56_01000, ilvB; acetolactate synthase I/III small subunit: B1H56_08530.
7. (S)-2-Aceto-2-hydroxybutanoate <=> (R)-3-Hydroxy-3-methyl-2-oxopentanoate (R05069, EC 1.1.1.86). Catalysed by ketol-acid reductoisomerase: B1H56_08525.
8. (R)-3-Hydroxy-3-methyl-2-oxopentanoate => (R)-2,3-Dihydroxy-3-methylpentanoate. (R)-2,3-Dihydroxy-3-methylpentanoate + NADP+ <=> (R)-3-Hydroxy-3-methyl-2-oxopentanoate + NADPH + H+ (R05068, EC 1.1.1.86). Catalysed by ketol-acid reductoisomerase: B1H56_08525.
9. (R)-2,3-Dihydroxy-3-methylpentanoate => (S)-3-Methyl-2-oxopentanoic acid. (R)-2,3-Dihydroxy-3-methylpentanoate <=> (S)-3-Methyl-2-oxopentanoic acid + H2O (R05070, EC 4.2.1.9). Catalysed by dihydroxy-acid dehydratase: ilvD.
10. (S)-3-Methyl-2-oxopentanoic acid <=> L-Isoleucine. L-Isoleucine + 2-Oxoglutarate <=> (S)-3-Methyl-2-oxopentanoic acid + L-Glutamate (R02199, EC 2.6.1.42). Catalysed by branched-chain amino acid aminotransferase: B1H56_00350.

[Citrate cycle, first carbon oxidation, oxaloacetate => 2-oxoglutarate (module M00010, complete in this genome)]
1. Oxaloacetate + Acetyl-CoA => Citrate. Citrate + CoA <=> Acetyl-CoA + H2O + Oxaloacetate (R00351, EC 2.3.3.3, 2.3.3.5). Catalysed by 2-methylcitrate synthase: B1H56_03610; citrate (Re)-synthase: B1H56_14155.
2. Citrate => Isocitrate. Citrate <=> cis-Aconitate + H2O (R01325, EC 4.2.1.3). Catalysed by aconitate hydratase A / 2-methylisocitrate dehydratase: B1H56_00375. Then: Isocitrate <=> cis-Aconitate + H2O (R01900, EC 4.2.1.3). Catalysed by aconitate hydratase A / 2-methylisocitrate dehydratase: B1H56_00375. Alternatively: Citrate <=> Isocitrate (R01324, EC 4.2.1.3). Catalysed by aconitate hydratase A / 2-methylisocitrate dehydratase: B1H56_00375.
3. Isocitrate => 2-Oxoglutarate. Isocitrate + NADP+ <=> Oxalosuccinate + NADPH + H+ (R01899, EC 1.1.1.42). Catalysed by isocitrate dehydrogenase: B1H56_05255. Then: Oxalosuccinate <=> 2-Oxoglutarate + CO2 (R00268, EC 1.1.1.42). Catalysed by isocitrate dehydrogenase: B1H56_05255. Alternatively: Isocitrate + NADP+ <=> 2-Oxoglutarate + CO2 + NADPH + H+ (R00267, EC 1.1.1.42). Catalysed by isocitrate dehydrogenase: B1H56_05255.

[Leucine biosynthesis, 2-oxoisovalerate => 2-oxoisocaproate (module M00432, complete in this genome)]
1. 3-Methyl-2-oxobutanoic acid + Acetyl-CoA => alpha-Isopropylmalate. alpha-Isopropylmalate + CoA <=> Acetyl-CoA + 3-Methyl-2-oxobutanoic acid + H2O (R01213, EC 2.3.3.13). Catalysed by 2-isopropylmalate synthase: B1H56_08510, B1H56_08515.
2. alpha-Isopropylmalate => (2R,3S)-3-Isopropylmalate. alpha-Isopropylmalate <=> 2-Isopropylmaleate + H2O (R03968, EC 4.2.1.33). Catalysed by 3-isopropylmalate/(R)-2-methylmalate dehydratase large subunit: leuC (B1H56_08505); 3-isopropylmalate/(R)-2-methylmalate dehydratase small subunit: leuD (B1H56_08500). Then: (2R,3S)-3-Isopropylmalate <=> 2-Isopropylmaleate + H2O (R04001, EC 4.2.1.33). Catalysed by 3-isopropylmalate/(R)-2-methylmalate dehydratase large subunit: leuC; 3-isopropylmalate/(R)-2-methylmalate dehydratase small subunit: leuD.
3. (2R,3S)-3-Isopropylmalate => 4-Methyl-2-oxopentanoate. (2R,3S)-3-Isopropylmalate + NAD+ <=> (2S)-2-Isopropyl-3-oxosuccinate + NADH + H+ (R04426, EC 1.1.1.85). Catalysed by 3-isopropylmalate dehydrogenase: leuB (B1H56_00770). Then: 4-Methyl-2-oxopentanoate + CO2 <=> (2S)-2-Isopropyl-3-oxosuccinate (R01652). Non-enzymatic.

[Pyruvate oxidation, pyruvate => acetyl-CoA (module M00307, complete in this genome)]
1. Pyruvate + Thiamin diphosphate => 2-(alpha-Hydroxyethyl)thiamine diphosphate. Pyruvate + Thiamin diphosphate <=> 2-(alpha-Hydroxyethyl)thiamine diphosphate + CO2 (R00014, EC 2.2.1.6). Catalysed by acetolactate synthase I/II/III large subunit: B1H56_01000, ilvB; acetolactate synthase I/III small subunit: B1H56_08530.
2. 2-(alpha-Hydroxyethyl)thiamine diphosphate + Enzyme N6-(lipoyl)lysine => [Dihydrolipoyllysine-residue acetyltransferase] S-acetyldihydrolipoyllysine + Thiamin diphosphate. Reaction R03270. No gene is listed for this step.
3. [Dihydrolipoyllysine-residue acetyltransferase] S-acetyldihydrolipoyllysine => Acetyl-CoA + Enzyme N6-(dihydrolipoyl)lysine. Acetyl-CoA + Enzyme N6-(dihydrolipoyl)lysine <=> CoA + [Dihydrolipoyllysine-residue acetyltransferase] S-acetyldihydrolipoyllysine (R02569, EC 2.3.1.12). Catalysed by pyruvate dehydrogenase E2 component (dihydrolipoyllysine-residue acetyltransferase): B1H56_07355.
  Alternative to steps 1-3: Pyruvate => Acetyl-CoA. Pyruvate + CoA + NAD+ <=> Acetyl-CoA + CO2 + NADH + H+ (R00209, EC 1.2.1.104). Catalysed by dihydrolipoyl dehydrogenase: lpdA (B1H56_00500), lpdA (B1H56_07350), lpdA (B1H56_13745); pyruvate dehydrogenase E2 component (dihydrolipoyllysine-residue acetyltransferase): B1H56_07355. Alternatively: 2 Reduced ferredoxin + Acetyl-CoA + CO2 + 2 H+ <=> 2 Oxidized ferredoxin + Pyruvate + CoA (R01196, EC 1.2.7.1, 1.2.7.11). Catalysed by 2-oxoglutarate/2-oxoacid ferredoxin oxidoreductase subunit alpha: B1H56_01335; 2-oxoglutarate/2-oxoacid ferredoxin oxidoreductase subunit beta: B1H56_01340; pyruvate-ferredoxin/flavodoxin oxidoreductase: nifJ (B1H56_09305). Alternatively: Pyruvate + CoA + Oxidized flavodoxin <=> Acetyl-CoA + CO2 + Reduced flavodoxin (R10866, EC 1.2.8.1). Catalysed by pyruvate-ferredoxin/flavodoxin oxidoreductase: nifJ.
4. Enzyme N6-(dihydrolipoyl)lysine => Enzyme N6-(lipoyl)lysine. Enzyme N6-(dihydrolipoyl)lysine + NAD+ <=> Enzyme N6-(lipoyl)lysine + NADH + H+ (R07618, EC 1.8.1.4). Catalysed by dihydrolipoyl dehydrogenase: lpdA.

[Ornithine biosynthesis, glutamate => ornithine (module M00028, partly present)]
1. L-Glutamate => N-Acetyl-L-glutamate. Reaction R00259. No gene is listed for this step.
2. N-Acetyl-L-glutamate => N-Acetyl-L-glutamate 5-phosphate. ATP + N-Acetyl-L-glutamate <=> ADP + N-Acetyl-L-glutamate 5-phosphate (R02649, EC 2.7.2.8). Catalysed by acetylglutamate kinase: argB (B1H56_06670).
3. N-Acetyl-L-glutamate 5-phosphate => N-Acetyl-L-glutamate 5-semialdehyde. N-Acetyl-L-glutamate 5-semialdehyde + Orthophosphate + NADP+ <=> N-Acetyl-L-glutamate 5-phosphate + NADPH + H+ (R03443, EC 1.2.1.38). Catalysed by N-acetyl-gamma-glutamyl-phosphate reductase: B1H56_06665.
4. N-Acetyl-L-glutamate 5-semialdehyde => N-Acetylornithine. N-Acetylornithine + 2-Oxoglutarate <=> N-Acetyl-L-glutamate 5-semialdehyde + L-Glutamate (R02283, EC 2.6.1.11). Catalysed by acetylornithine/N-succinyldiaminopimelate aminotransferase: B1H56_06675.
5. N-Acetylornithine => L-Ornithine. N-Acetylornithine + H2O <=> Acetate + L-Ornithine (R00669, EC 3.5.1.16). Catalysed by acetylornithine deacetylase: B1H56_07795.

[Isoleucine biosynthesis, pyruvate => 2-oxobutanoate (module M00535, partly present)]
1. Pyruvate => (R)-2-Methylmalate. Reaction R07399. No gene is listed for this step.
2. (R)-2-Methylmalate => 2-Methylmaleate. (R)-2-Methylmalate <=> 2-Methylmaleate + H2O (R03896, EC 4.2.1.35). Catalysed by 3-isopropylmalate/(R)-2-methylmalate dehydratase large subunit: leuC; 3-isopropylmalate/(R)-2-methylmalate dehydratase small subunit: leuD.
3. 2-Methylmaleate => D-erythro-3-Methylmalate. 2-Methylmaleate + H2O <=> D-erythro-3-Methylmalate (R03898, EC 4.2.1.35). Catalysed by 3-isopropylmalate/(R)-2-methylmalate dehydratase large subunit: leuC; 3-isopropylmalate/(R)-2-methylmalate dehydratase small subunit: leuD.
4. D-erythro-3-Methylmalate => 2-Oxobutanoate. 2-Oxobutanoate + CO2 + NADH + H+ <=> D-erythro-3-Methylmalate + NAD+ (R00994, EC 1.1.1.85). Catalysed by 3-isopropylmalate dehydrogenase: leuB.

[Further reactions]
  L-Aspartate => 4-Phospho-L-aspartate. ATP + L-Aspartate <=> ADP + 4-Phospho-L-aspartate (R00480, EC 2.7.2.4). Catalysed by aspartate kinase: B1H56_11510.
  4-Phospho-L-aspartate => L-Aspartate 4-semialdehyde. L-Aspartate 4-semialdehyde + Orthophosphate + NADP+ <=> 4-Phospho-L-aspartate + NADPH + H+ (R02291, EC 1.2.1.11). Catalysed by aspartate-semialdehyde dehydrogenase: B1H56_04600.
  Links 2-Oxoglutarate + L-Phenylalanine and L-Glutamate + Phenylpyruvate. L-Phenylalanine + 2-Oxoglutarate <=> Phenylpyruvate + L-Glutamate (R00694, EC 2.6.1.1). Catalysed by aspartate aminotransferase: B1H56_14150.
  Links 2-Oxoglutarate + L-Tyrosine and L-Glutamate + 3-(4-Hydroxyphenyl)pyruvate. L-Tyrosine + 2-Oxoglutarate <=> 3-(4-Hydroxyphenyl)pyruvate + L-Glutamate (R00734, EC 2.6.1.1). Catalysed by aspartate aminotransferase: B1H56_14150.
  2-Oxoglutarate => Succinyl-CoA. 2 Reduced ferredoxin + Succinyl-CoA + CO2 + 2 H+ <=> 2 Oxidized ferredoxin + 2-Oxoglutarate + CoA (R01197, EC 1.2.7.11, 1.2.7.3). Catalysed by 2-oxoglutarate/2-oxoacid ferredoxin oxidoreductase subunit alpha: B1H56_01335; 2-oxoglutarate/2-oxoacid ferredoxin oxidoreductase subunit beta: B1H56_01340; 2-oxoglutarate ferredoxin oxidoreductase subunit delta: B1H56_01330; 2-oxoglutarate ferredoxin oxidoreductase subunit gamma: B1H56_01345.
  2-Oxoglutarate => Succinyl-CoA. 2-Oxoglutarate + CoA + NAD+ <=> Succinyl-CoA + CO2 + NADH + H+ (R08549, EC 1.2.1.105). Catalysed by dihydrolipoyl dehydrogenase: lpdA.
  2-Oxoadipate => Glutaryl-CoA. 2-Oxoadipate + CoA + NAD+ <=> Glutaryl-CoA + CO2 + NADH + H+ (R01933, EC 1.2.1.-). Catalysed by dihydrolipoyl dehydrogenase: lpdA.
  2-Oxoadipate <=> L-2-Aminoadipate. L-2-Aminoadipate + 2-Oxoglutarate <=> 2-Oxoadipate + L-Glutamate (R01939, EC 2.6.1.39). Catalysed by 2-aminoadipate transaminase: B1H56_00335.
  3-Methyl-2-oxobutanoic acid => 2-Methylpropanoyl-CoA. 3-Methyl-2-oxobutanoic acid + CoA + NAD+ <=> 2-Methylpropanoyl-CoA + CO2 + NADH + H+ (R01210, EC 1.2.1.25). Catalysed by dihydrolipoyl dehydrogenase: lpdA; 2-oxoisovalerate dehydrogenase E1 component: B1H56_07345, B1H56_13740.
  2-Oxobutanoate <=> (S)-2-Aminobutanoate. (S)-2-Aminobutanoate + 2-Oxoglutarate <=> 2-Oxobutanoate + L-Glutamate (R10991, EC 2.6.1.42). Catalysed by branched-chain amino acid aminotransferase: B1H56_00350.
  (S)-3-Methyl-2-oxopentanoic acid => (S)-2-Methylbutanoyl-CoA. (S)-3-Methyl-2-oxopentanoic acid + CoA + NAD+ <=> (S)-2-Methylbutanoyl-CoA + CO2 + NADH + H+ (R03171, EC 1.2.1.25). Catalysed by dihydrolipoyl dehydrogenase: lpdA; 2-oxoisovalerate dehydrogenase E1 component: B1H56_07345, B1H56_13740.
  Oxaloacetate <=> L-Aspartate. L-Aspartate + 2-Oxoglutarate <=> Oxaloacetate + L-Glutamate (R00355, EC 2.6.1.1). Catalysed by aspartate aminotransferase: B1H56_14150.
  alpha-Isopropylmalate => (2R,3S)-3-Isopropylmalate. (2R,3S)-3-Isopropylmalate <=> alpha-Isopropylmalate (R10170, EC 4.2.1.33). Catalysed by 3-isopropylmalate/(R)-2-methylmalate dehydratase large subunit: leuC; 3-isopropylmalate/(R)-2-methylmalate dehydratase small subunit: leuD.
  (2R,3S)-3-Isopropylmalate => 4-Methyl-2-oxopentanoate. (2R,3S)-3-Isopropylmalate + NAD+ <=> 4-Methyl-2-oxopentanoate + CO2 + NADH + H+ (R10052, EC 1.1.1.85). Catalysed by 3-isopropylmalate dehydrogenase: leuB.
  4-Methyl-2-oxopentanoate <=> L-Leucine. L-Leucine + 2-Oxoglutarate <=> 4-Methyl-2-oxopentanoate + L-Glutamate (R01090, EC 2.6.1.42). Catalysed by branched-chain amino acid aminotransferase: B1H56_00350.
  4-Methyl-2-oxopentanoate => 3-Methylbutanoyl-CoA. 4-Methyl-2-oxopentanoate + CoA + NAD+ <=> 3-Methylbutanoyl-CoA + CO2 + NADH + H+ (R01651, EC 1.2.1.25). Catalysed by dihydrolipoyl dehydrogenase: lpdA; 2-oxoisovalerate dehydrogenase E1 component: B1H56_07345, B1H56_13740.
  L-Alanine <=> Pyruvate. L-Alanine + Glyoxylate <=> Pyruvate + Glycine (R00369, EC 2.6.1.-). Catalysed by 2-aminoadipate transaminase: B1H56_00335.
  2-(2'-Methylthio)ethylmalic acid <=> 3-(2'-Methylthio)ethylmalic acid (R08620, EC 4.2.1.170). Catalysed by 3-isopropylmalate/(R)-2-methylmalate dehydratase large subunit: leuC.
  Links 2-Oxo-5-methylthiopentanoic acid and Homomethionine. 2-Oxo-5-methylthiopentanoic acid + L-Amino acid <=> Homomethionine + 2-Oxo acid (R08622, EC 2.6.1.-). Catalysed by branched-chain amino acid aminotransferase: B1H56_00350.
  2-(3'-Methylthio)propylmalic acid <=> 3-(3'-Methylthio)propylmalic acid (R08624, EC 4.2.1.170). Catalysed by 3-isopropylmalate/(R)-2-methylmalate dehydratase large subunit: leuC.
  Links 2-Oxo-6-methylthiohexanoic acid and Dihomomethionine. 2-Oxo-6-methylthiohexanoic acid + L-Amino acid <=> Dihomomethionine + 2-Oxo acid (R08626, EC 2.6.1.-). Catalysed by branched-chain amino acid aminotransferase: B1H56_00350.
  2-(4'-Methylthio)butylmalic acid <=> 3-(4'-Methylthio)butylmalic acid (R08628, EC 4.2.1.170). Catalysed by 3-isopropylmalate/(R)-2-methylmalate dehydratase large subunit: leuC.
  2-(5'-Methylthio)pentylmalic acid <=> 3-(5'-Methylthio)pentylmalic acid (R08634, EC 4.2.1.170). Catalysed by 3-isopropylmalate/(R)-2-methylmalate dehydratase large subunit: leuC.
  2-(6'-Methylthio)hexylmalic acid <=> 3-(6'-Methylthio)hexylmalic acid (R08641, EC 4.2.1.170). Catalysed by 3-isopropylmalate/(R)-2-methylmalate dehydratase large subunit: leuC.
  2-(7'-Methylthio)heptylmalic acid <=> 3-(7'-Methylthio)heptylmalic acid (R08645, EC 4.2.1.170). Catalysed by 3-isopropylmalate/(R)-2-methylmalate dehydratase large subunit: leuC.

[Modules complete in this genome]
  Valine/isoleucine biosynthesis, pyruvate => valine / 2-oxobutanoate => isoleucine (M00019)
  Citrate cycle, first carbon oxidation, oxaloacetate => 2-oxoglutarate (M00010)
  Leucine biosynthesis, 2-oxoisovalerate => 2-oxoisocaproate (M00432)
  Pyruvate oxidation, pyruvate => acetyl-CoA (M00307)
